Polycyclic aromatic hydrocarbon degradation in Bacillus megaterium (strain ATCC 12872 / QMB1551)
Subsystem of Path2Models BMID000000140553, a genome-scale metabolic model of Bacillus megaterium (strain ATCC 12872 / QMB1551). It holds 5 reactions and 3 genes.
The model assigns no subsystems; reactions are grouped by the KEGG pathway of their KEGG reaction, so a group may be only a fragment of its pathway. Arrows are two-way because the pipeline did not curate directions.

1. R05657, EC 2.1.1.-
   1-phenanthrol + CH3-R <-> L-argininium(1+) + 1-methoxyphenanthrene  (intracellular)
   Genes: BMQ_2342

2. R09180, EC 2.1.1.-
   CH3-R + 1-Hydroxy-6-methoxypyrene <-> 1,6-Dimethoxypyrene + L-argininium(1+)  (intracellular)
   Genes: BMQ_2342

3. R09177, EC 2.1.1.-
   H(+) + S-adenosyl-L-homocysteine + 1-Methoxypyrene <-> S-adenosyl-L-methionine + 1-Hydroxypyrene  (intracellular)
   Genes: BMQ_2342

4. Protocatechuate:oxygen 3,4-oxidoreductase (decyclizing), EC 1.13.11.3
   2 H(+) + 3-carboxy-cis,cis-muconate(3-) <-> 3,4-dihydroxybenzoate + dioxygen  (intracellular)

5. R07687, EC 1.14.-.-
   2 H(+) + dioxygen + acene + 2 e(-) <-> Anthracene-9,10-dihydrodiol  (intracellular)
   Genes: BMQ_1861 or BMQ_pBM50008